Folate biosynthesis in an organism or community that the file does not name
Subsystem of AalgeraePRA109 (maureencarey/paradigm), a genome-scale metabolic model of an organism or community that the file does not name. It holds 3 reactions and 1 gene.
The model file names no subsystems; reactions are grouped by the subsystem or pathway that their identifiers have in BiGG, VMH, KEGG or MetaCyc, so a group may be only a fragment of its pathway.

- Folate + H+ + Nicotinamide adenine dinucleotide - reduced → 7,8-Dihydrofolate + Nicotinamide adenine dinucleotide in the cytoplasm. Dihydrofolate:NAD+ oxidoreductase (EC 1.5.1.3), encoded by H311_00143-t26_1-p1.
- Folate + 2 H+ + 2 Nicotinamide adenine dinucleotide - reduced → 2 Nicotinamide adenine dinucleotide + 5,6,7,8-Tetrahydrofolate in the cytoplasm. 5,6,7,8-Tetrahydrofolate:NAD+ oxidoreductase (EC 1.5.1.3), encoded by H311_00143-t26_1-p1.
- Folate + 2 H+ + 2 Nicotinamide adenine dinucleotide phosphate - reduced → 2 Nicotinamide adenine dinucleotide phosphate + 5,6,7,8-Tetrahydrofolate in the cytoplasm. 5,6,7,8-Tetrahydrofolate:NADP+ oxidoreductase (EC 1.5.1.3), encoded by H311_00143-t26_1-p1.